Cardiolipin Biosynthesis CL(i-14:0/i-12:0/i-21:0/a-15:0) (SMP0061918, PW062870)

Organism: Homo sapiens
Category: Metabolite Pathway / Disease

Summary:
Cardiolipin (CL) is an important component of the inner mitochondrial membrane where it constitutes about 20% of the total lipid composition. It is essential for the optimal function of numerous enzymes that are involved in mitochondrial energy metabolism. (Wikipedia) Cardiolipin biosynthesis occurs mainly in the mitochondria, but there also exists an alternative synthesis route for CDP-diacylglycerol that takes place in the endoplasmic reticulum. This second route may supplement this pathway. All membrane-localized enzymes are coloured dark green in the image. First, dihydroxyacetone phosphate (or glycerone phosphate) from glycolysis is used by the cytosolic enzyme glycerol-3-phosphate dehydrogenase [NAD(+)] to synthesize sn-glycerol 3-phosphate. Second, the mitochondrial outer membrane enzyme glycerol-3-phosphate acyltransferase esterifies an acyl-group to the sn-1 position of sn-glycerol 3-phosphate to form 1-acyl-sn-glycerol 3-phosphate (lysophosphatidic acid or LPA). Third, the enzyme 1-acyl-sn-glycerol-3-phosphate acyltransferase converts LPA into phosphatidic acid (PA or 1,2-diacyl-sn-glycerol 3-phosphate) by esterifying an acyl-group to the sn-2 position of the glycerol backbone. PA is then transferred to the inner mitochondrial membrane to continue cardiolipin synthesis. Fourth, magnesium-dependent phosphatidate cytidylyltransferase catalyzes the conversion of PA into CDP-diacylglycerol. Fifth, CDP-diacylglycerol--glycerol-3-phosphate 3-phosphatidyltransferase synthesizes phosphatidylglycerophosphate (PGP). Sixth, phosphatidylglycerophosphatase and protein-tyrosine phosphatase dephosphorylates PGP to form phosphatidylglycerol (PG). Last, cardiolipin synthase catalyzes the synthesis of cardiolipin by transferring a phosphatidyl group from a second CDP-diacylglycerol to PG. It requires a divalent metal cation cofactor. Newly synthesized cardiolipins undergo remodeling, a process carried out by the enzyme tafazzin. A mutated tafazzin gene disrupts this post-synthetic remodeling and causes Barth syndrome (BTHS), an X-linked human disease (PMID: 16973164). BTHS patients seem to lack acyl specificity and consequently, many potential cardiolipin species can exist (PMID: 16226238).

Reactions:
1. NADH + Dihydroxyacetone phosphate + Hydrogen Ion => NAD + Glycerol 3-phosphate; catalyst: Glycerol-3-phosphate dehydrogenase [NAD(+)], cytoplasmic (GPD1)
2. Isotetradecanoyl-CoA + Glycerol 3-phosphate => Coenzyme A + LPA(i-14:0/0:0); catalyst: Glycerol-3-phosphate acyltransferase 1, mitochondrial (GPAM)
3. LPA(i-14:0/0:0) + Isododecanoyl-CoA => Coenzyme A + PA(i-14:0/i-12:0); catalyst: 1-acyl-sn-glycerol-3-phosphate acyltransferase epsilon (AGPAT5)
4. PA(i-14:0/i-12:0) + Cytidine triphosphate => CDP-DG(i-14:0/i-12:0) + Pyrophosphate; catalyst: Phosphatidate cytidylyltransferase 2 (CDS2); EC 2.7.7.41
5. CDP-DG(i-14:0/i-12:0) + Glycerol 3-phosphate => Cytidine monophosphate + PGP(i-14:0/i-12:0); catalyst: CDP-diacylglycerol--glycerol-3-phosphate 3-phosphatidyltransferase, mitochondrial (PGS1); EC 2.7.8.5
6. Water + PGP(i-14:0/i-12:0) => PG(i-14:0/i-12:0) + Phosphate; catalyst: Phosphatidylglycerophosphatase and protein-tyrosine phosphatase 1 (PTPMT1)
7. PG(i-14:0/i-12:0) + CDP-DG(i-21:0/a-15:0) => Cytidine monophosphate + CL(i-14:0/i-12:0/i-21:0/a-15:0); catalyst: Cardiolipin synthase (CRLS1)

Linked pathways:
Glycolysis via Dihydroxyacetone phosphate

Proteins:
Phosphatidate cytidylyltransferase 2 (CDS2, O95674); Cardiolipin synthase (CRLS1, Q9UJA2); CDP-diacylglycerol--glycerol-3-phosphate 3-phosphatidyltransferase, mitochondrial (PGS1, Q32NB8); Glycerol-3-phosphate acyltransferase 1, mitochondrial (GPAM, Q9HCL2); Glycerol-3-phosphate dehydrogenase [NAD(+)], cytoplasmic (GPD1, P21695); Phosphatidylglycerophosphatase and protein-tyrosine phosphatase 1 (PTPMT1, Q8WUK0); 1-acyl-sn-glycerol-3-phosphate acyltransferase epsilon (AGPAT5, Q9NUQ2)

Metabolites:
CDP-DG(i-14:0/i-12:0); CDP-DG(i-21:0/a-15:0); CL(i-14:0/i-12:0/i-21:0/a-15:0); Coenzyme A; Cytidine monophosphate; Cytidine triphosphate; Dihydroxyacetone phosphate; Glycerol 3-phosphate; Hydrogen Ion; Isododecanoyl-CoA; Isotetradecanoyl-CoA; LPA(i-14:0/0:0); NAD; NADH; PA(i-14:0/i-12:0); PG(i-14:0/i-12:0); PGP(i-14:0/i-12:0); Phosphate; Pyrophosphate; Water

References:
PMID 16678169, PMID 21173190, PMID 22409430, PMID 18238778, PMID 16460752, PMID 24549054, PMID 7772607, PMID 14702039, PMID 17974005